iYL1228 strain model KP12777: Threonine and Lysine Metabolism
Organism: Klebsiella pneumoniae strain KP12777
17 reactions and 20 genes.

- L-Aspartate + ATP C10H12N5O13P3 <-> 4-Phospho-L-aspartate + ADP C10H12N5O10P2 in the cytosol. Aspartate kinase (EC 2.7.2.4), encoded by lysC or thrA or metL.
- L-Aspartate 4-semialdehyde + NADP+ + Phosphate <-> 4-Phospho-L-aspartate + H+ + NADPH in the cytosol. Aspartate-semialdehyde dehydrogenase (EC 1.2.1.11), encoded by asd.
- L-Allo-threonine + NADP+ <-> L-2-Amino-3-oxobutanoate + H+ + NADPH in the cytosol. L-allo-threonine dehydrogenase (EC 1.1.1.381), encoded by ydfG.
- L-Homoserine + NADP+ <-> L-Aspartate 4-semialdehyde + H+ + NADPH in the cytosol. Homoserine dehydrogenase (NADPH) (EC 1.1.1.3), encoded by metL or thrA.
- L-Aspartate 4-semialdehyde + Pyruvate -> 2,3-Dihydrodipicolinate + 2 H2O + H+ in the cytosol. Dihydrodipicolinate synthase, encoded by dapA.
- 2,3-Dihydrodipicolinate + H+ + NADPH -> NADP+ + 2,3,4,5-Tetrahydrodipicolinate in the cytosol. Dihydrodipicolinate reductase (NADPH) (EC 1.3.1.26), encoded by dapB.
- H2O + Succinyl-CoA + 2,3,4,5-Tetrahydrodipicolinate -> CoA + N-Succinyl-2-L-amino-6-oxoheptanedioate in the cytosol. Tetrahydrodipicolinate succinylase (EC 2.3.1.117), encoded by dapD.
- 2-Oxoglutarate + N-Succinyl-LL-2,6-diaminoheptanedioate <-> L-Glutamate + N-Succinyl-2-L-amino-6-oxoheptanedioate in the cytosol. Succinyldiaminopimelate transaminase (EC 2.6.1.17), encoded by argD or KPN_01493 or argD.
- ATP C10H12N5O13P3 + L-Homoserine -> ADP C10H12N5O10P2 + H+ + O-Phospho-L-homoserine in the cytosol. Homoserine kinase (EC 2.7.1.39), encoded by thrB.
- H2O + O-Phospho-L-homoserine -> Phosphate + L-Threonine in the cytosol. Threonine synthase (EC 4.2.3.1), encoded by thrC.
- L-Threonine -> Acetaldehyde + Glycine in the cytosol. Threonine aldolase (EC 4.1.2.48, 4.1.2.5), encoded by glyA or ltaE.
- H2O + L-Threonine O-3-phosphate -> Phosphate + L-Threonine in the periplasm. Phospho-L-threonine phosphatase (periplasmic) (EC 3.1.3), encoded by aphA.
- H2O + N-Succinyl-LL-2,6-diaminoheptanedioate -> LL-2,6-Diaminoheptanedioate + Succinate in the cytosol. Succinyl-diaminopimelate desuccinylase (EC 3.5.1.18), encoded by dapE.
- LL-2,6-Diaminoheptanedioate <-> Meso-2,6-Diaminoheptanedioate in the cytosol. Diaminopimelate epimerase (EC 5.1.1.7), encoded by dapF.
- Meso-2,6-Diaminoheptanedioate + H+ -> CO2 + L-Lysine in the cytosol. Diaminopimelate decarboxylase (EC 4.1.1.20), encoded by lysA.
- H+ + L-Lysine -> 1,5-Diaminopentane + CO2 in the cytosol. Lysine decarboxylase (EC 4.1.1.18), encoded by cadA or ldcC.
- L-Allo-threonine -> Acetaldehyde + Glycine in the cytosol. L-allo-Threonine Aldolase, encoded by ltaE or glyA.